Metabolic pathways - Acinetobacter faecalis ANC 7201
KEGG pathway afal01100
Organism: Acinetobacter faecalis ANC 7201
The steps and any description are KEGG's general ones. This genome's genes are matched to them by orthology.
Only part of this genome's gene assignments is listed here.
Class: Pathway map

[Proline degradation, proline => glutamate (module M00970, complete in this genome)]
1. L-Proline <=> (S)-1-Pyrroline-5-carboxylate. L-Proline + Quinone <=> (S)-1-Pyrroline-5-carboxylate + Hydroquinone (R01253, EC 1.5.5.2). Catalysed by RHH-type transcriptional regulator, proline utilization regulon repressor / proline dehydrogenase / delta 1-pyrroline-5-carboxylate dehydrogenase: putA (P3S51_06850).
2. (S)-1-Pyrroline-5-carboxylate <=> L-Glutamate 5-semialdehyde. L-Glutamate 5-semialdehyde <=> (S)-1-Pyrroline-5-carboxylate + H2O (R03314). Non-enzymatic.
3. L-Glutamate 5-semialdehyde <=> L-Glutamate. L-Glutamate 5-semialdehyde + NADP+ + H2O <=> L-Glutamate + NADPH + H+ (R13148, EC 1.2.1.88). Catalysed by RHH-type transcriptional regulator, proline utilization regulon repressor / proline dehydrogenase / delta 1-pyrroline-5-carboxylate dehydrogenase: putA.

[UDP-GlcNAc biosynthesis, prokaryotes, Fru-6P => UDP-GlcNAc (module M00909, complete in this genome)]
1. D-Fructose 6-phosphate <=> D-Glucosamine 6-phosphate. Reaction R00768.
2. D-Glucosamine 6-phosphate <=> alpha-D-Glucosamine 1-phosphate. Reaction R02060.
3. alpha-D-Glucosamine 1-phosphate <=> N-Acetyl-alpha-D-glucosamine 1-phosphate. Acetyl-CoA + alpha-D-Glucosamine 1-phosphate <=> CoA + N-Acetyl-alpha-D-glucosamine 1-phosphate (R05332, EC 2.3.1.157). Catalysed by bifunctional UDP-N-acetylglucosamine pyrophosphorylase / glucosamine-1-phosphate N-acetyltransferase: glmU (P3S51_00455).
4. N-Acetyl-alpha-D-glucosamine 1-phosphate <=> UDP-N-acetyl-alpha-D-glucosamine. UTP + N-Acetyl-alpha-D-glucosamine 1-phosphate <=> Diphosphate + UDP-N-acetyl-alpha-D-glucosamine (R00416, EC 2.7.7.23). Catalysed by bifunctional UDP-N-acetylglucosamine pyrophosphorylase / glucosamine-1-phosphate N-acetyltransferase: glmU.

[Further reactions]
* Palmitoyl-CoA <=> trans-Hexadec-2-enoyl-CoA. Palmitoyl-CoA + FAD <=> trans-Hexadec-2-enoyl-CoA + FADH2 (R01279, EC 1.3.8.7). Catalysed by acyl-CoA dehydrogenase: P3S51_06600.
* Tetradecanoyl-CoA <=> trans-Tetradec-2-enoyl-CoA. Tetradecanoyl-CoA + FAD <=> trans-Tetradec-2-enoyl-CoA + FADH2 (R03990, EC 1.3.8.7). Catalysed by acyl-CoA dehydrogenase: P3S51_06600.
* Lauroyl-CoA <=> 2-trans-Dodecenoyl-CoA. Lauroyl-CoA + FAD <=> 2-trans-Dodecenoyl-CoA + FADH2 (R03857, EC 1.3.8.7). Catalysed by acyl-CoA dehydrogenase: P3S51_06600.
* Decanoyl-CoA <=> trans-Dec-2-enoyl-CoA. Decanoyl-CoA + FAD <=> trans-Dec-2-enoyl-CoA + FADH2 (R04754, EC 1.3.8.7). Catalysed by acyl-CoA dehydrogenase: P3S51_06600.
* Octanoyl-CoA <=> trans-Oct-2-enoyl-CoA. Octanoyl-CoA + FAD <=> trans-Oct-2-enoyl-CoA + FADH2 (R03777, EC 1.3.8.7). Catalysed by acyl-CoA dehydrogenase: P3S51_06600.
* Hexanoyl-CoA <=> trans-Hex-2-enoyl-CoA. Hexanoyl-CoA + FAD <=> trans-Hex-2-enoyl-CoA + FADH2 (R04751, EC 1.3.8.7). Catalysed by acyl-CoA dehydrogenase: P3S51_06600.
* Butanoyl-CoA <=> Crotonoyl-CoA. Butanoyl-CoA + FAD <=> FADH2 + Crotonoyl-CoA (R01175, EC 1.3.8.7). Catalysed by acyl-CoA dehydrogenase: P3S51_06600.
* Acetyl-CoA <=> Malonyl-CoA. ATP + Acetyl-CoA + HCO3- <=> ADP + Orthophosphate + Malonyl-CoA (R00742, EC 6.4.1.2). Catalysed by acetyl-CoA carboxylase, biotin carboxylase subunit: accC (P3S51_07120); acetyl-CoA carboxylase carboxyl transferase subunit beta: accD (P3S51_02665).
* Fumarate <=> (S)-Malate. (S)-Malate <=> Fumarate + H2O (R01082, EC 4.2.1.2). Catalysed by fumarate hydratase, class II: fumC (P3S51_06370).
* Phosphoenolpyruvate <=> Oxaloacetate. Orthophosphate + Oxaloacetate <=> H2O + Phosphoenolpyruvate + CO2 (R00345, EC 4.1.1.31). Catalysed by phosphoenolpyruvate carboxylase: ppc (P3S51_00155).
* Succinate <=> Succinyl-CoA. ATP + Succinate + CoA <=> ADP + Orthophosphate + Succinyl-CoA (R00405, EC 6.2.1.5). Catalysed by succinyl-CoA synthetase alpha subunit: sucD (P3S51_03570); succinyl-CoA synthetase beta subunit: sucC (P3S51_03565).
* 2-Oxoglutarate <=> L-Glutamate. L-Glutamate + NADP+ + H2O <=> 2-Oxoglutarate + Ammonia + NADPH + H+ (R00248, EC 1.4.1.13, 1.4.1.4). Catalysed by glutamate dehydrogenase (NADP+): gdhA (P3S51_03735); glutamate synthase (NADPH) large chain: gltB (P3S51_11845).
* D-Glyceraldehyde 3-phosphate <=> Glycerone phosphate (R01015, EC 5.3.1.1). Catalysed by triosephosphate isomerase (TIM): tpiA (P3S51_01570).
* L-Methionine <=> S-Adenosyl-L-methionine. Orthophosphate + Diphosphate + S-Adenosyl-L-methionine <=> ATP + L-Methionine + H2O (R00177, EC 2.5.1.6). Catalysed by S-adenosylmethionine synthetase: metK (P3S51_06090).
* 5'-Phosphoribosyl-N-formylglycinamide <=> 2-(Formamido)-N1-(5'-phosphoribosyl)acetamidine. ATP + 5'-Phosphoribosyl-N-formylglycinamide + L-Glutamine + H2O <=> ADP + Orthophosphate + 2-(Formamido)-N1-(5'-phosphoribosyl)acetamidine + L-Glutamate (R04463, EC 6.3.5.3). Catalysed by phosphoribosylformylglycinamidine synthase: purL (P3S51_04490).
* 2-(Formamido)-N1-(5'-phosphoribosyl)acetamidine <=> Aminoimidazole ribotide. ATP + 2-(Formamido)-N1-(5'-phosphoribosyl)acetamidine <=> ADP + Orthophosphate + Aminoimidazole ribotide (R04208, EC 6.3.3.1). Catalysed by phosphoribosylformylglycinamidine cyclo-ligase: purM (P3S51_04375).
* Pyruvate <=> (S)-2-Acetolactate. (S)-2-Acetolactate + CO2 <=> 2 Pyruvate (R00226, EC 2.2.1.6). Catalysed by acetolactate synthase I/III small subunit: ilvN (P3S51_10570).
* 2-Oxobutanoate <=> (S)-2-Aceto-2-hydroxybutanoate. Pyruvate + 2-Oxobutanoate <=> (S)-2-Aceto-2-hydroxybutanoate + CO2 (R08648, EC 2.2.1.6). Catalysed by acetolactate synthase I/III small subunit: ilvN.
* 3-(Imidazol-4-yl)-2-oxopropyl phosphate <=> L-Histidinol phosphate. L-Histidinol phosphate + 2-Oxoglutarate <=> 3-(Imidazol-4-yl)-2-oxopropyl phosphate + L-Glutamate (R03243, EC 2.6.1.9). Catalysed by histidinol-phosphate aminotransferase: hisC (P3S51_08130), hisC (P3S51_10235).
* UDP-N-acetyl-alpha-D-glucosamine <=> UDP-3-O-(3-hydroxytetradecanoyl)-N-acetylglucosamine. (3R)-3-Hydroxytetradecanoyl-[acyl-carrier protein] + UDP-N-acetyl-alpha-D-glucosamine <=> Acyl-carrier protein + UDP-3-O-(3-hydroxytetradecanoyl)-N-acetylglucosamine (R04567, EC 2.3.1.129). Catalysed by UDP-N-acetylglucosamine acyltransferase: lpxA (P3S51_05810).
* UDP-3-O-(3-hydroxytetradecanoyl)-N-acetylglucosamine <=> UDP-3-O-(3-hydroxytetradecanoyl)-D-glucosamine. UDP-3-O-(3-hydroxytetradecanoyl)-N-acetylglucosamine + H2O <=> UDP-3-O-(3-hydroxytetradecanoyl)-D-glucosamine + Acetate (R04587, EC 3.5.1.108). Catalysed by UDP-3-O-[3-hydroxymyristoyl] N-acetylglucosamine deacetylase: lpxC (P3S51_12390).
* UDP-2,3-bis(3-hydroxytetradecanoyl)glucosamine + Lipid X <=> Lipid A disaccharide. UDP-2,3-bis(3-hydroxytetradecanoyl)glucosamine + Lipid X <=> UDP + Lipid A disaccharide (R04606, EC 2.4.1.182). Catalysed by lipid-A-disaccharide synthase: lpxB (P3S51_06590).
* Lipid A disaccharide <=> 2,3,2'3'-Tetrakis(3-hydroxytetradecanoyl)-D-glucosaminyl-1,6-beta-D-glucosamine 1,4'-bisphosphate. ATP + Lipid A disaccharide <=> ADP + 2,3,2'3'-Tetrakis(3-hydroxytetradecanoyl)-D-glucosaminyl-1,6-beta-D-glucosamine 1,4'-bisphosphate (R04657, EC 2.7.1.130). Catalysed by tetraacyldisaccharide 4'-kinase: lpxK (P3S51_05580).
* L-Glutamate <=> L-Glutamyl-tRNA(Glu). tRNA(Glu) + L-Glutamate + ATP <=> L-Glutamyl-tRNA(Glu) + Diphosphate + AMP (R05578, EC 6.1.1.17). Catalysed by glutamyl-tRNA synthetase: gltX (P3S51_11945).
* L-Glutamyl-tRNA(Glu) <=> (S)-4-Amino-5-oxopentanoate. L-Glutamyl-tRNA(Glu) + NADPH + H+ <=> (S)-4-Amino-5-oxopentanoate + tRNA(Glu) + NADP+ (R04109, EC 1.2.1.70). Catalysed by glutamyl-tRNA reductase: hemA (P3S51_03435).
* Porphobilinogen <=> Hydroxymethylbilane. 4 Porphobilinogen + H2O <=> Hydroxymethylbilane + 4 Ammonia (R00084, EC 2.5.1.61). Catalysed by hydroxymethylbilane synthase: hemC (P3S51_01285).
* Uroporphyrinogen III <=> Coproporphyrinogen III. Uroporphyrinogen III <=> Coproporphyrinogen III + 4 CO2 (R03197, EC 4.1.1.37). Catalysed by uroporphyrinogen decarboxylase: hemE (P3S51_08600).
* Glycine <=> Ammonia. Glycine + Tetrahydrofolate + NAD+ <=> 5,10-Methylenetetrahydrofolate + Ammonia + CO2 + NADH + H+ (R01221, EC 1.4.1.27). Catalysed by dihydrolipoyl dehydrogenase: lpdA (P3S51_03560).
* GTP <=> 2,5-Diamino-6-(5-phospho-D-ribosylamino)pyrimidin-4(3H)-one. GTP + 4 H2O <=> Formate + 2,5-Diamino-6-(5-phospho-D-ribosylamino)pyrimidin-4(3H)-one + 2 Orthophosphate (R00425, EC 3.5.4.25). Catalysed by 3,4-dihydroxy 2-butanone 4-phosphate synthase / GTP cyclohydrolase II: ribBA (P3S51_00480).
* D-Ribulose 5-phosphate <=> L-3,4-Dihydroxybutan-2-one 4-phosphate. D-Ribulose 5-phosphate <=> L-3,4-Dihydroxybutan-2-one 4-phosphate + Formate (R07281, EC 4.1.99.12). Catalysed by 3,4-dihydroxy 2-butanone 4-phosphate synthase / GTP cyclohydrolase II: ribBA.
* Thiamin monophosphate <=> Thiamin diphosphate. ATP + Thiamin monophosphate <=> ADP + Thiamin diphosphate (R00617, EC 2.7.4.16). Catalysed by thiamine-monophosphate kinase: thiL (P3S51_00465).
* (2S,4S)-4-Hydroxy-2,3,4,5-tetrahydrodipicolinate <=> 2,3,4,5-Tetrahydrodipicolinate. 2,3,4,5-Tetrahydrodipicolinate + NAD+ + H2O <=> (2S,4S)-4-Hydroxy-2,3,4,5-tetrahydrodipicolinate + NADH + H+ (R04198, EC 1.17.1.8). Catalysed by 4-hydroxy-tetrahydrodipicolinate reductase: dapB (P3S51_00170).
* (2S,4S)-4-Hydroxy-2,3,4,5-tetrahydrodipicolinate <=> 2,3,4,5-Tetrahydrodipicolinate. 2,3,4,5-Tetrahydrodipicolinate + NADP+ + H2O <=> (2S,4S)-4-Hydroxy-2,3,4,5-tetrahydrodipicolinate + NADPH + H+ (R04199, EC 1.17.1.8). Catalysed by 4-hydroxy-tetrahydrodipicolinate reductase: dapB.
* LL-2,6-Diaminoheptanedioate <=> meso-2,6-Diaminoheptanedioate (R02735, EC 5.1.1.7). Catalysed by diaminopimelate epimerase: dapF (P3S51_04230).
* 2,3,4,5-Tetrahydrodipicolinate <=> N-Succinyl-2-L-amino-6-oxoheptanedioate. Succinyl-CoA + 2,3,4,5-Tetrahydrodipicolinate + H2O <=> CoA + N-Succinyl-2-L-amino-6-oxoheptanedioate (R04365, EC 2.3.1.117). Catalysed by 2,3,4,5-tetrahydropyridine-2,6-dicarboxylate N-succinyltransferase: dapD (P3S51_04580).
* Enzyme N6-(dihydrolipoyl)lysine <=> Enzyme N6-(lipoyl)lysine. Enzyme N6-(dihydrolipoyl)lysine + NAD+ <=> Enzyme N6-(lipoyl)lysine + NADH + H+ (R07618, EC 1.8.1.4). Catalysed by dihydrolipoyl dehydrogenase: lpdA.
* 3-Methylbutanoyl-CoA <=> 3-Methylcrotonyl-CoA. 3-Methylbutanoyl-CoA + FAD <=> 3-Methylcrotonyl-CoA + FADH2 (R04095, EC 1.3.8.7). Catalysed by acyl-CoA dehydrogenase: P3S51_06600.
* Benzoate <=> (1R,6S)-1,6-Dihydroxycyclohexa-2,4-diene-1-carboxylate. Benzoate + NADH + H+ + Oxygen <=> (1R,6S)-1,6-Dihydroxycyclohexa-2,4-diene-1-carboxylate + NAD+ (R05621, EC 1.14.12.10). Catalysed by benzoate/toluate 1,2-dioxygenase subunit beta: benB (P3S51_04995).
* Toluate <=> cis-1,2-Dihydroxy-4-methylcyclohexa-3,5-diene-1-carboxylate. Toluate + Oxygen + NADH + H+ <=> cis-1,2-Dihydroxy-4-methylcyclohexa-3,5-diene-1-carboxylate + NAD+ (R05290, EC 1.14.12.-). Catalysed by benzoate/toluate 1,2-dioxygenase subunit beta: benB.
* o-Toluate <=> 1,2-Dihydroxy-6-methylcyclohexa-3,5-dienecarboxylate. o-Toluate + Oxygen + NADH + H+ <=> 1,2-Dihydroxy-6-methylcyclohexa-3,5-dienecarboxylate + NAD+ (R05428, EC 1.14.12.-). Catalysed by benzoate/toluate 1,2-dioxygenase subunit beta: benB.
* m-Methylbenzoate <=> 1,6-Dihydroxy-5-methylcyclohexa-2,4-dienecarboxylate. m-Methylbenzoate + NADH + Oxygen + H+ <=> 1,6-Dihydroxy-5-methylcyclohexa-2,4-dienecarboxylate + NAD+ (R05665, EC 1.14.12.-). Catalysed by benzoate/toluate 1,2-dioxygenase subunit beta: benB.
* N-Acetyl-L-glutamate <=> N-Acetyl-L-glutamate 5-phosphate. ATP + N-Acetyl-L-glutamate <=> ADP + N-Acetyl-L-glutamate 5-phosphate (R02649, EC 2.7.2.8). Catalysed by acetylglutamate kinase: argB (P3S51_03065).
* N-Acetyl-L-glutamate 5-phosphate <=> N-Acetyl-L-glutamate 5-semialdehyde. N-Acetyl-L-glutamate 5-semialdehyde + Orthophosphate + NADP+ <=> N-Acetyl-L-glutamate 5-phosphate + NADPH + H+ (R03443, EC 1.2.1.38). Catalysed by N-acetyl-gamma-glutamyl-phosphate reductase: argC (P3S51_06810).
* L-Citrulline + L-Aspartate <=> N-(L-Arginino)succinate. ATP + L-Citrulline + L-Aspartate <=> AMP + Diphosphate + N-(L-Arginino)succinate (R01954, EC 6.3.4.5). Catalysed by argininosuccinate synthase: argG (P3S51_08645).
* Pantetheine 4'-phosphate <=> Dephospho-CoA. ATP + Pantetheine 4'-phosphate <=> Diphosphate + Dephospho-CoA (R03035, EC 2.7.7.3). Catalysed by pantetheine-phosphate adenylyltransferase: coaD (P3S51_03470).
* 7-Carboxy-7-carbaguanine <=> 7-Cyano-7-carbaguanine. 2 ATP + Ammonia + 7-Carboxy-7-carbaguanine <=> 2 AMP + 2 Diphosphate + 7-Cyano-7-carbaguanine (R09978, EC 6.3.4.20). Catalysed by 7-cyano-7-deazaguanine synthase: queC (P3S51_04570).
* 2-Dehydro-3-deoxy-D-arabino-heptonate 7-phosphate <=> 3-Dehydroquinate. 2-Dehydro-3-deoxy-D-arabino-heptonate 7-phosphate <=> 3-Dehydroquinate + Orthophosphate (R03083, EC 4.2.3.4). Catalysed by 3-dehydroquinate synthase: aroB (P3S51_11855).
* Acetate <=> Acetyl-CoA. ATP + Acetate + CoA <=> AMP + Diphosphate + Acetyl-CoA (R00235, EC 6.2.1.1). Catalysed by acetyl-CoA synthetase: acs (P3S51_12295).
* O-Phospho-4-hydroxy-L-threonine <=> 2-Amino-3-oxo-4-phosphonooxybutyrate. O-Phospho-4-hydroxy-L-threonine + NAD+ <=> 2-Amino-3-oxo-4-phosphonooxybutyrate + NADH + H+ (R05681, EC 1.1.1.262). Catalysed by 4-hydroxythreonine-4-phosphate dehydrogenase: pdxA (P3S51_02800).
* 2-Amino-3-oxo-4-phosphonooxybutyrate <=> 3-Amino-2-oxopropyl phosphate. 2-Amino-3-oxo-4-phosphonooxybutyrate <=> 3-Amino-2-oxopropyl phosphate + CO2 (R07406, EC 1.1.1.262). Catalysed by 4-hydroxythreonine-4-phosphate dehydrogenase: pdxA.
* IMP <=> Inosine. IMP + H2O <=> Inosine + Orthophosphate (R01126, EC 3.1.3.5). Catalysed by 5'/3'-nucleotidase: surE (P3S51_07815).
* AMP <=> Adenosine. AMP + H2O <=> Adenosine + Orthophosphate (R00183, EC 3.1.3.5). Catalysed by 5'/3'-nucleotidase: surE.
* Orotate + 5-Phospho-alpha-D-ribose 1-diphosphate <=> Orotidine 5'-phosphate. Orotidine 5'-phosphate + Diphosphate <=> Orotate + 5-Phospho-alpha-D-ribose 1-diphosphate (R01870, EC 2.4.2.10). Catalysed by orotate phosphoribosyltransferase: pyrE (P3S51_12450).
* L-Threonine <=> 2-Oxobutanoate. L-Threonine <=> 2-Oxobutanoate + Ammonia (R00996, EC 4.3.1.19). Catalysed by threonine dehydratase: ilvA (P3S51_06830).
* L-Serine <=> O-Acetyl-L-serine. L-Serine + Acetyl-CoA <=> O-Acetyl-L-serine + CoA (R00586, EC 2.3.1.30). Catalysed by serine O-acetyltransferase: cysE (P3S51_07385).
* dTMP <=> dTDP. ATP + dTMP <=> ADP + dTDP (R02094, EC 2.7.4.9). Catalysed by dTMP kinase: tmk (P3S51_04630).
* L-Tyrosine <=> 3-(4-Hydroxyphenyl)pyruvate. L-Tyrosine + 2-Oxoglutarate <=> 3-(4-Hydroxyphenyl)pyruvate + L-Glutamate (R00734, EC 2.6.1.9). Catalysed by histidinol-phosphate aminotransferase: hisC.
* Iminoaspartate <=> Quinolinate. Quinolinate + 2 H2O + Orthophosphate <=> Iminoaspartate + Glycerone phosphate (R04292, EC 2.5.1.72). Catalysed by quinolinate synthase: nadA (P3S51_02695).
* O-Phospho-L-homoserine <=> L-Threonine. O-Phospho-L-homoserine + H2O <=> L-Threonine + Orthophosphate (R01466, EC 4.2.3.1). Catalysed by threonine synthase: thrC (P3S51_01180).
* L-Serine <=> Pyruvate. L-Serine <=> Pyruvate + Ammonia (R00220, EC 4.3.1.19). Catalysed by threonine dehydratase: ilvA.
* L-Glutamate + L-Cysteine <=> gamma-L-Glutamyl-L-cysteine. ATP + L-Glutamate + L-Cysteine <=> ADP + Orthophosphate + gamma-L-Glutamyl-L-cysteine (R00894, EC 6.3.2.2). Catalysed by glutamate---cysteine ligase: gshA (P3S51_12550).
* Xanthosine 5'-phosphate <=> GMP. ATP + Xanthosine 5'-phosphate + Ammonia <=> AMP + Diphosphate + GMP (R01230, EC 6.3.5.2). Catalysed by GMP synthase (glutamine-hydrolysing): guaA (P3S51_00745).
* Xanthosine 5'-phosphate <=> GMP. ATP + Xanthosine 5'-phosphate + L-Glutamine + H2O <=> AMP + Diphosphate + GMP + L-Glutamate (R01231, EC 6.3.5.2). Catalysed by GMP synthase (glutamine-hydrolysing): guaA.
* 1D-myo-Inositol 3-phosphate <=> myo-Inositol. 1D-myo-Inositol 3-phosphate + H2O <=> myo-Inositol + Orthophosphate (R01187, EC 3.1.3.25). Catalysed by myo-inositol-1(or 4)-monophosphatase: P3S51_11440.
* 3-Deoxy-D-manno-octulosonate <=> CMP-3-deoxy-D-manno-octulosonate. CTP + 3-Deoxy-D-manno-octulosonate <=> Diphosphate + CMP-3-deoxy-D-manno-octulosonate (R03351, EC 2.7.7.38). Catalysed by 3-deoxy-manno-octulosonate cytidylyltransferase (CMP-KDO synthetase): kdsB (P3S51_05585).
* Sulfate <=> Adenylyl sulfate. ATP + Sulfate <=> Diphosphate + Adenylyl sulfate (R00529, EC 2.7.7.4). Catalysed by sulfate adenylyltransferase subunit 2: cysD (P3S51_08935).
* Dihydrolipoylprotein <=> Lipoylprotein. Dihydrolipoylprotein + NAD+ <=> Lipoylprotein + NADH + H+ (R03815, EC 1.8.1.4). Catalysed by dihydrolipoyl dehydrogenase: lpdA.
* UDP-alpha-D-galactose <=> UDP-glucose. UDP-glucose <=> UDP-alpha-D-galactose (R00291, EC 5.1.3.2). Catalysed by UDP-glucose 4-epimerase: galE (P3S51_00260), galE (P3S51_00370).
* (S)-5-Oxo-2,5-dihydrofuran-2-acetate <=> 2-Oxo-2,3-dihydrofuran-5-acetate (R06990, EC 5.3.3.4). Catalysed by muconolactone D-isomerase: catC (P3S51_05010).
* sn-Glycerol 3-phosphate <=> 1-Acyl-sn-glycerol 3-phosphate. sn-Glycerol 3-phosphate + Acyl-CoA <=> 1-Acyl-sn-glycerol 3-phosphate + CoA (R00851, EC 2.3.1.15). Catalysed by glycerol-3-phosphate O-acyltransferase: plsB (P3S51_11370).
* GMP <=> Guanosine. GMP + H2O <=> Guanosine + Orthophosphate (R01227, EC 3.1.3.5). Catalysed by 5'/3'-nucleotidase: surE.
* O-Phospho-L-serine <=> L-Serine. O-Phospho-L-serine + H2O <=> L-Serine + Orthophosphate (R00582, EC 3.1.3.3). Catalysed by phosphoserine phosphatase: serB (P3S51_12640).
* Phenylpyruvate <=> L-Phenylalanine. L-Phenylalanine + 2-Oxoglutarate <=> Phenylpyruvate + L-Glutamate (R00694, EC 2.6.1.9). Catalysed by histidinol-phosphate aminotransferase: hisC.
* Ubiquinone + NADH + H+ => Ubiquinol + NAD+. Ubiquinone + NADH + H+ + 4 H+ <=> Ubiquinol + NAD+ + 4 H+ (R11945, EC 7.1.1.2). Catalysed by NADH-quinone oxidoreductase subunit A: ndhC (P3S51_09515); NADH-quinone oxidoreductase subunit F: nuoF (P3S51_09495); NADH-quinone oxidoreductase subunit H: nuoH (P3S51_09485); NADH-quinone oxidoreductase subunit J: nuoJ (P3S51_09475); NADH-quinone oxidoreductase subunit L: nuoL (P3S51_09465); NADH-quinone oxidoreductase subunit M: nuoM (P3S51_09460).
* 2-Oxoadipate <=> Glutaryl-CoA. 2-Oxoadipate + CoA + NAD+ <=> Glutaryl-CoA + CO2 + NADH + H+ (R01933, EC 1.2.1.-). Catalysed by dihydrolipoyl dehydrogenase: lpdA; 2-oxoglutarate dehydrogenase E2 component (dihydrolipoamide succinyltransferase): odhB (P3S51_03555).
* 2-Oxoglutarate <=> L-Glutamate. 2 L-Glutamate + NADP+ <=> L-Glutamine + 2-Oxoglutarate + NADPH + H+ (R00114, EC 1.4.1.13). Catalysed by glutamate synthase (NADPH) large chain: gltB.
* L-Glutamate <=> (S)-1-Pyrroline-5-carboxylate. (S)-1-Pyrroline-5-carboxylate + NAD+ + 2 H2O <=> L-Glutamate + NADH + H+ (R00707, EC 1.2.1.88). Catalysed by RHH-type transcriptional regulator, proline utilization regulon repressor / proline dehydrogenase / delta 1-pyrroline-5-carboxylate dehydrogenase: putA.
* L-erythro-4-Hydroxyglutamate <=> L-1-Pyrroline-3-hydroxy-5-carboxylate. L-1-Pyrroline-3-hydroxy-5-carboxylate + NAD+ + 2 H2O <=> L-erythro-4-Hydroxyglutamate + NADH + H+ (R04444, EC 1.2.1.88). Catalysed by RHH-type transcriptional regulator, proline utilization regulon repressor / proline dehydrogenase / delta 1-pyrroline-5-carboxylate dehydrogenase: putA.
* L-erythro-4-Hydroxyglutamate <=> L-1-Pyrroline-3-hydroxy-5-carboxylate. L-1-Pyrroline-3-hydroxy-5-carboxylate + NADP+ + 2 H2O <=> L-erythro-4-Hydroxyglutamate + NADPH + H+ (R04445, EC 1.2.1.88). Catalysed by RHH-type transcriptional regulator, proline utilization regulon repressor / proline dehydrogenase / delta 1-pyrroline-5-carboxylate dehydrogenase: putA.
* L-erythro-4-Hydroxyglutamate <=> L-4-Hydroxyglutamate semialdehyde. L-erythro-4-Hydroxyglutamate + NADH + H+ <=> L-4-Hydroxyglutamate semialdehyde + NAD+ + H2O (R05051, EC 1.2.1.88). Catalysed by RHH-type transcriptional regulator, proline utilization regulon repressor / proline dehydrogenase / delta 1-pyrroline-5-carboxylate dehydrogenase: putA.
* Acetate <=> Acetyl adenylate. ATP + Acetate <=> Diphosphate + Acetyl adenylate (R00316, EC 6.2.1.1). Catalysed by acetyl-CoA synthetase: acs.
* Acetyl adenylate <=> Acetyl-CoA. Acetyl adenylate + CoA <=> AMP + Acetyl-CoA (R00236, EC 6.2.1.1). Catalysed by acetyl-CoA synthetase: acs.
* Pyruvate <=> Acetyl-CoA. Pyruvate + CoA + NAD+ <=> Acetyl-CoA + CO2 + NADH + H+ (R00209, EC 1.2.1.104). Catalysed by pyruvate dehydrogenase E1 component: aceE (P3S51_12375); dihydrolipoyl dehydrogenase: lpdA.
* 2-Oxoglutarate <=> Succinyl-CoA. 2-Oxoglutarate + CoA + NAD+ <=> Succinyl-CoA + CO2 + NADH + H+ (R08549, EC 1.2.1.105). Catalysed by dihydrolipoyl dehydrogenase: lpdA; 2-oxoglutarate dehydrogenase E2 component (dihydrolipoamide succinyltransferase): odhB.
* 2-Methylpropanoyl-CoA <=> 2-Methylprop-2-enoyl-CoA. 2-Methylpropanoyl-CoA + Acceptor <=> 2-Methylprop-2-enoyl-CoA + Reduced acceptor (R02661, EC 1.3.8.7). Catalysed by acyl-CoA dehydrogenase: P3S51_06600.
* Itaconate <=> Itaconyl-CoA. ATP + Itaconate + CoA <=> ADP + Orthophosphate + Itaconyl-CoA (R02404, EC 6.2.1.5). Catalysed by succinyl-CoA synthetase alpha subunit: sucD; succinyl-CoA synthetase beta subunit: sucC.
* Guanine <=> GMP. GMP + Diphosphate <=> Guanine + 5-Phospho-alpha-D-ribose 1-diphosphate (R01229, EC 2.4.2.8). Catalysed by hypoxanthine phosphoribosyltransferase: hpt (P3S51_13040).
* Xanthine <=> Xanthosine 5'-phosphate. Xanthosine 5'-phosphate + Diphosphate <=> Xanthine + 5-Phospho-alpha-D-ribose 1-diphosphate (R02142, EC 2.4.2.8). Catalysed by hypoxanthine phosphoribosyltransferase: hpt.
* Xanthosine 5'-phosphate <=> Xanthosine. Xanthosine 5'-phosphate + H2O <=> Xanthosine + Orthophosphate (R02719, EC 3.1.3.5). Catalysed by 5'/3'-nucleotidase: surE.
* Deoxyguanosine <=> dGMP. dGMP + H2O <=> Deoxyguanosine + Orthophosphate (R01968, EC 3.1.3.5). Catalysed by 5'/3'-nucleotidase: surE.
* Tetrahydrofolate <=> 10-Formyltetrahydrofolate. 10-Formyltetrahydrofolate + H2O <=> Formate + Tetrahydrofolate (R00944, EC 3.5.1.10). Catalysed by formyltetrahydrofolate deformylase: purU (P3S51_10905).
* dAMP <=> Deoxyadenosine. dAMP + H2O <=> Deoxyadenosine + Orthophosphate (R02088, EC 3.1.3.5). Catalysed by 5'/3'-nucleotidase: surE.
* IMP <=> Hypoxanthine. IMP + Diphosphate <=> Hypoxanthine + 5-Phospho-alpha-D-ribose 1-diphosphate (R01132, EC 2.4.2.8). Catalysed by hypoxanthine phosphoribosyltransferase: hpt.
* CMP <=> Cytidine. CMP + H2O <=> Cytidine + Orthophosphate (R00511, EC 3.1.3.5). Catalysed by 5'/3'-nucleotidase: surE.
* dCTP <=> dUTP. dCTP + H2O <=> dUTP + Ammonia (R02325, EC 3.5.4.13). Catalysed by dCTP deaminase: dcd (P3S51_09315).
* dUDP <=> dUMP. ATP + dUMP <=> ADP + dUDP (R02098, EC 2.7.4.9). Catalysed by dTMP kinase: tmk.
* Uroporphyrinogen I <=> Coproporphyrinogen I. Uroporphyrinogen I <=> Coproporphyrinogen I + 4 CO2 (R04972, EC 4.1.1.37). Catalysed by uroporphyrinogen decarboxylase: hemE.
* UMP <=> Uridine. UMP + H2O <=> Uridine + Orthophosphate (R00963, EC 3.1.3.5). Catalysed by 5'/3'-nucleotidase: surE.
* Inositol 1-phosphate <=> myo-Inositol. Inositol 1-phosphate + H2O <=> myo-Inositol + Orthophosphate (R01185, EC 3.1.3.25). Catalysed by myo-inositol-1(or 4)-monophosphatase: P3S51_11440.
* Menaquinone <=> Menaquinol. Menaquinone + H+ + NADH <=> Menaquinol + NAD+ (R02964, EC 1.6.5.2). Catalysed by NAD(P)H dehydrogenase (quinone): wrbA (P3S51_10870).
* Toluate <=> cis-1,2-Dihydroxy-4-methylcyclohexa-3,5-diene-1-carboxylate. Toluate + Oxygen + NADPH + H+ <=> cis-1,2-Dihydroxy-4-methylcyclohexa-3,5-diene-1-carboxylate + NADP+ (R05291, EC 1.14.12.-). Catalysed by benzoate/toluate 1,2-dioxygenase subunit beta: benB.
* Nicotinate D-ribonucleotide <=> Deamino-NAD+. Deamino-NAD+ + H2O <=> AMP + Nicotinate D-ribonucleotide (R03004, EC 3.6.1.22). Catalysed by NAD+ diphosphatase: nudC (P3S51_08745).
* Nicotinate D-ribonucleotide <=> Nicotinate D-ribonucleoside. Nicotinate D-ribonucleotide + H2O <=> Nicotinate D-ribonucleoside + Orthophosphate (R03346, EC 3.1.3.5). Catalysed by 5'/3'-nucleotidase: surE.
* (1R,6S)-1,6-Dihydroxycyclohexa-2,4-diene-1-carboxylate <=> Benzoate. Benzoate + NADPH + H+ + Oxygen <=> (1R,6S)-1,6-Dihydroxycyclohexa-2,4-diene-1-carboxylate + NADP+ (R05622, EC 1.14.12.10). Catalysed by benzoate/toluate 1,2-dioxygenase subunit beta: benB.
* Thymidine <=> dTMP. dTMP + H2O <=> Thymidine + Orthophosphate (R01569, EC 3.1.3.5). Catalysed by 5'/3'-nucleotidase: surE.
* Propanoate <=> Propanoyl-CoA. ATP + Propanoate + CoA <=> AMP + Diphosphate + Propanoyl-CoA (R00925, EC 6.2.1.1). Catalysed by acetyl-CoA synthetase: acs.
* myo-Inositol 4-phosphate <=> myo-Inositol. myo-Inositol 4-phosphate + H2O <=> myo-Inositol + Orthophosphate (R01186, EC 3.1.3.25). Catalysed by myo-inositol-1(or 4)-monophosphatase: P3S51_11440.
* 3,4-Dihydroxymandelaldehyde <=> 3,4-Dihydroxyphenylethyleneglycol. 3,4-Dihydroxyphenylethyleneglycol + NAD+ <=> 3,4-Dihydroxymandelaldehyde + NADH + H+ (R04880, EC 1.1.1.1). Catalysed by alcohol dehydrogenase: P3S51_06750.
* L-Glutamate 5-semialdehyde <=> L-Glutamate. L-Glutamate 5-semialdehyde + NAD+ + H2O <=> L-Glutamate + NADH + H+ (R00245, EC 1.2.1.88). Catalysed by RHH-type transcriptional regulator, proline utilization regulon repressor / proline dehydrogenase / delta 1-pyrroline-5-carboxylate dehydrogenase: putA.
* Ethanol <=> Acetaldehyde. Ethanol + NAD+ <=> Acetaldehyde + NADH + H+ (R00754, EC 1.1.1.1). Catalysed by alcohol dehydrogenase: P3S51_06750.
* Deoxycytidine <=> dCMP. dCMP + H2O <=> Deoxycytidine + Orthophosphate (R01664, EC 3.1.3.5). Catalysed by 5'/3'-nucleotidase: surE.
* Nicotinamide-beta-riboside <=> Nicotinamide D-ribonucleotide. Nicotinamide D-ribonucleotide + H2O <=> Nicotinamide-beta-riboside + Orthophosphate (R02323, EC 3.1.3.5). Catalysed by 5'/3'-nucleotidase: surE.
* Nicotinamide D-ribonucleotide <=> NAD+. NAD+ + H2O <=> AMP + Nicotinamide D-ribonucleotide (R00103, EC 3.6.1.22). Catalysed by NAD+ diphosphatase: nudC.
* Deoxyuridine <=> dUMP. dUMP + H2O <=> Deoxyuridine + Orthophosphate (R02102, EC 3.1.3.5). Catalysed by 5'/3'-nucleotidase: surE.
* 3'-AMP <=> Adenosine. 3'-AMP + H2O <=> Adenosine + Orthophosphate (R01562, EC 3.1.3.6). Catalysed by 5'/3'-nucleotidase: surE.
* 3'-UMP <=> Uridine. 3'-UMP + H2O <=> Uridine + Orthophosphate (R01877, EC 3.1.3.6). Catalysed by 5'/3'-nucleotidase: surE.
* Phylloquinone <=> Phylloquinol. Phylloquinone + NADH + H+ <=> Phylloquinol + NAD+ (R03816, EC 1.6.5.2). Catalysed by NAD(P)H dehydrogenase (quinone): wrbA.
* Glutaminyl-tRNA <=> L-Glutamyl-tRNA(Gln). Glutaminyl-tRNA + L-Glutamate + Orthophosphate + ADP <=> L-Glutamyl-tRNA(Gln) + L-Glutamine + ATP + H2O (R03905, EC 6.3.5.7). Catalysed by aspartyl-tRNA(Asn)/glutamyl-tRNA(Gln) amidotransferase subunit B: gatB (P3S51_09620).
* 3'-CMP <=> Cytidine. 3'-CMP + H2O <=> Cytidine + Orthophosphate (R02370, EC 3.1.3.6). Catalysed by 5'/3'-nucleotidase: surE.
* 2-Methylbut-2-enoyl-CoA <=> (S)-2-Methylbutanoyl-CoA. (S)-2-Methylbutanoyl-CoA + Acceptor <=> 2-Methylbut-2-enoyl-CoA + Reduced acceptor (R03172, EC 1.3.8.7). Catalysed by acyl-CoA dehydrogenase: P3S51_06600.
* Guanosine 3'-phosphate <=> Guanosine. Guanosine 3'-phosphate + H2O <=> Guanosine + Orthophosphate (R02148, EC 3.1.3.6). Catalysed by 5'/3'-nucleotidase: surE.
* trans-3-Chloroallyl aldehyde <=> trans-3-Chloro-2-propene-1-ol. trans-3-Chloro-2-propene-1-ol + NAD+ <=> trans-3-Chloroallyl aldehyde + NADH + H+ (R05233, EC 1.1.1.1). Catalysed by alcohol dehydrogenase: P3S51_06750.
* cis-3-Chloroallyl aldehyde <=> cis-3-Chloro-2-propene-1-ol. cis-3-Chloro-2-propene-1-ol + NAD+ <=> cis-3-Chloroallyl aldehyde + NADH + H+ (R05234, EC 1.1.1.1). Catalysed by alcohol dehydrogenase: P3S51_06750.
* 2-Fluorobenzoate <=> 2-Fluorocyclohexadiene-cis,cis-1,2-diol-1-carboxylate. 2-Fluorobenzoate + NADH + H+ + Oxygen <=> 2-Fluorocyclohexadiene-cis,cis-1,2-diol-1-carboxylate + NAD+ (R08100, EC 1.14.12.10). Catalysed by benzoate/toluate 1,2-dioxygenase subunit beta: benB.
* 3-Fluorobenzoate <=> 5-Fluorocyclohexadiene-cis,cis-1,2-diol-1-carboxylate. 3-Fluorobenzoate + NADH + H+ + Oxygen <=> 5-Fluorocyclohexadiene-cis,cis-1,2-diol-1-carboxylate + NAD+ (R08109, EC 1.14.12.10). Catalysed by benzoate/toluate 1,2-dioxygenase subunit beta: benB.
* 4-Fluorobenzoate <=> 4-Fluorocyclohexadiene-cis,cis-1,2-diol-1-carboxylate. 4-Fluorobenzoate + NADH + H+ + Oxygen <=> 4-Fluorocyclohexadiene-cis,cis-1,2-diol-1-carboxylate + NAD+ (R08110, EC 1.14.12.10). Catalysed by benzoate/toluate 1,2-dioxygenase subunit beta: benB.
* (S)-2-Aminobutanoate <=> gamma-L-Glutamyl-L-2-aminobutyrate. ATP + L-Glutamate + (S)-2-Aminobutanoate <=> ADP + Orthophosphate + gamma-L-Glutamyl-L-2-aminobutyrate (R10993, EC 6.3.2.2). Catalysed by glutamate---cysteine ligase: gshA.

[Other genes on the map]
* atpE (P3S51_00840): F-type H+-transporting ATPase subunit c [K02110]
* atpA (P3S51_00855): F-type H+/Na+-transporting ATPase subunit alpha [K02111; EC 7.1.2.2, 7.2.2.1]
* ftsI (P3S51_11920): cell division protein FtsI (penicillin-binding protein 3) [K03587; EC 3.4.16.4]

[Modules complete in this genome]
* De novo purine biosynthesis, PRPP + glutamine => IMP (M00048)
* NADH:quinone oxidoreductase, prokaryotes (M00144)
* Citrate cycle, second carbon oxidation, 2-oxoglutarate => oxaloacetate (M00011)
* Isoleucine biosynthesis, threonine => 2-oxobutanoate => isoleucine (M00570)
* F-type ATPase, prokaryotes and chloroplasts (M00157)
* Proline degradation, proline => glutamate (M00970)
* UDP-GlcNAc biosynthesis, prokaryotes, Fru-6P => UDP-GlcNAc (M00909)
* PreQ1 biosynthesis, GTP => 7-Aminomethyl-7-deazaguanine (M00988)
